One subsystem of SRR9222406.asm1 (Gibbons-Lab/2021_microbiome_course_data), a genome-scale metabolic model of an organism or community that the file does not name: 6 reactions and 4 genes.
The model file names no subsystems; reactions are grouped by the subsystem or pathway that their identifiers have in BiGG, VMH, KEGG or MetaCyc, so a group may be only a fragment of its pathway.

1. Adenosylcobinamide-phosphate synthase, EC 6.3.1.10
   Adenosyl-cobyric acid + 1-Aminopropan-2-ol + ATP → Adenosyl cobinamide + ADP + H+ + Phosphate  (cytosol)
   Genes: k141_192_101
   KEGG R07302; MetaNetX MNXR95438

2. Adenosylcobinamide-phosphate synthase, EC 6.3.1.10
   Adenosyl-cobyric acid + D-1-Aminopropan-2-ol O-phosphate + ATP → Adenosyl cobinamide phosphate + ADP + H+ + Phosphate  (cytosol)
   Genes: k141_192_101
   Rhea 21896, 21897; KEGG R06529; MetaNetX MNXR95439

3. Hydroxymethylpyrimidine kinase (CTP)
   4-Amino-5-hydroxymethyl-2-methylpyrimidine + CTP → 4-Amino-2-methyl-5-phosphomethylpyrimidine + CDP + H+  (cytosol)
   Genes: k141_683_53
   MetaNetX MNXR143165

4. Hydroxymethylpyrimidine kinase (UTP)
   4-Amino-5-hydroxymethyl-2-methylpyrimidine + UTP → 4-Amino-2-methyl-5-phosphomethylpyrimidine + H+ + UDP  (cytosol)
   Genes: k141_683_53
   MetaNetX MNXR143166

5. Hydroxymethylpyrimidine kinase (GTP)
   4-Amino-5-hydroxymethyl-2-methylpyrimidine + GTP → 4-Amino-2-methyl-5-phosphomethylpyrimidine + GDP + H+  (cytosol)
   Genes: k141_683_53
   MetaNetX MNXR143167

6. Phosphopantothenate-cysteine ligase, EC 6.3.2.5
   D-4'-Phosphopantothenate + CTP + L-Cysteine → N-((R)-4-Phosphopantothenoyl)-L-cysteine + CDP + H+ + Phosphate  (cytosol)
   Genes: k141_101_23 or k141_694_76
   MetaNetX MNXR103118

Subsystem: Vitamins and Cofactor Biosynthesis